Beta-alanine metabolism in Salmonella enterica subsp enterica serovar Agona str 28 O 08
Subsystem of AGORA2 Salmonella enterica subsp enterica serovar Agona str 28 O 08, a genome-scale metabolic model of Salmonella enterica subsp enterica serovar Agona str 28 O 08, version 2.01. It holds 8 reactions and 18 genes.

reaction | equation | compartment | EC | gene rule | PMID
Aminobutyraldehyde Dehydrogenase | 4-Aminobutanal + Water + Nicotinamide adenine dinucleotide → 4-Aminobutanoate + 2 proton + Nicotinamide adenine dinucleotide - reduced | cytosol | 1.2.1.-, 1.2.1.19, 1.2.1.3 | (WP_000985847.1 or WP_001075642.1 or WP_000153505.1 or WP_001097674.1 or WP_000183988.1 or SA28_RS07425) or SA28_RS14250 or (SA28_RS09615 or WP_000799940.1 or WP_001289141.1) | -
4-Aminobutyraldehyde:nad[c]+ oxidoreductase | 4-Aminobutanal + Water + Nicotinamide adenine dinucleotide phosphate ⇌ 4-Aminobutanoate + 2 proton + Nicotinamide adenine dinucleotide phosphate - reduced | cytosol | 1.2.1.3 | WP_001097674.1 or WP_000985847.1 or WP_001075642.1 or WP_000153505.1 or SA28_RS07425 or WP_000183988.1 | -
Aspartate 1-Decarboxylase | L-aspartate + proton → beta-alanine + Carbon dioxide | cytosol | 4.1.1.11, 4.1.1.15 | 1265615.3.3915.peg | -
beta-Alanyl-N(pai)-methyl-L-histidine hydrolase | Anserine + Water ⇌ 3-Methylhistidine + beta-alanine | cytosol | - | WP_000444529.1 | -
N-(D-1-carboxyethyl)-beta-alanine:NAD+ oxidoreductase(beta-alanine-forming) | beta-Alanopine + Water + Nicotinamide adenine dinucleotide ⇌ beta-alanine + proton + Nicotinamide adenine dinucleotide - reduced + Pyruvate | cytosol | - | SA28_RS07920 or WP_000624379.1 | -
N-Acetyl-beta-alanine amidohydrolase | Water + N-Acetyl-beta-alanine ⇌ Acetate + beta-alanine | cytosol | - | SA28_RS13475 or WP_000271186.1 | -
beta-Alanyl-CoA cmmonia-lyase | beta-Alanyl-CoA ⇌ proton + Ammonium + acryloyl-CoA(4-) | cytosol | - | SA28_RS20060 or WP_001230059.1 | -
Beta-Aminopropion Aldehyde:NAD+ Oxidoreductase | beta-Aminopropion aldehyde + Water + Nicotinamide adenine dinucleotide → beta-alanine + 2 proton + Nicotinamide adenine dinucleotide - reduced | cytosol | - | WP_001097674.1 or WP_000985847.1 or WP_001075642.1 or WP_000153505.1 or SA28_RS07425 or WP_000183988.1 | -